SRR9275122.asm1 (Gibbons-Lab/2021_microbiome_course_data): Xenobiotic tolerance
Organism: an organism or community that the file does not name
11 reactions and 4 genes.
The model file names no subsystems; reactions are grouped by the subsystem or pathway that their identifiers have in BiGG, VMH, KEGG or MetaCyc, so a group may be only a fragment of its pathway.

reaction | equation | compartment | EC | gene rule | PMID
TNTR1: TNT nitroreductase 4 Hydroxylamino 2 6 dinitrotoluene | H+ + 2 NADPH + 2 4 6 Trinitrotoluene → 4 Hydroxylamino 2 6 dinitrotoluene + H2O + 2 NADP+ | cytosol | - | k141_404_7 | -
TNTHAC1: 2 4 6 dinitrotoluene meisenheimer dihydrideTNT derived hydroxylamines condensation | 4 Hydroxylamino 2 6 dinitrotoluene + 2 4 6 trinitrotoluene Meisenheimer dihydride complex → N N bis 3 5 dinitrotolyl amine + H2O + Nitrite | cytosol | - | none (spontaneous) | -
DNTAep: N N bis 3 5 dinitrotolyl  amine extrusion pump | N N bis 3 5 dinitrotolyl amine [cytosol] + H+ [periplasm] → N N bis 3 5 dinitrotolyl amine [extracellular space] + H+ [cytosol] | several | - | k141_121_2 and k141_121_3 and k141_548_42 | -
TNTR1x: TNT nitroreductase 4 Hydroxylamino 2 6 dinitrotoluene | H+ + 2 NADH + 2 4 6 Trinitrotoluene → 4 Hydroxylamino 2 6 dinitrotoluene + H2O + 2 NAD+ | cytosol | - | k141_404_7 | -
TNTR2: TNT nitroreductase 2 Hydroxylamino 4 6 dinitrotoluene | H+ + 2 NADPH + 2 4 6 Trinitrotoluene → 2 Hydroxylamino 4 6 dinitrotoluene + H2O + 2 NADP+ | cytosol | - | k141_404_7 | -
TNTHAC2: 2 4 6 dinitrotoluene meisenheimer dihydrideTNT derived hydroxylamines condensation | 2 Hydroxylamino 4 6 dinitrotoluene + 2 4 6 trinitrotoluene Meisenheimer dihydride complex → N 2 methyl 3 5 dinitrophenyl 4 methyl 3 5 dinitroaniline + H2O + Nitrite | cytosol | - | none (spontaneous) | -
MDNTHAep: N  2 methyl 3 5 dinitrophenyl  4 methyl 3 5 dinitroaniline extrusion pump | N 2 methyl 3 5 dinitrophenyl 4 methyl 3 5 dinitroaniline [cytosol] + H+ [periplasm] → N 2 methyl 3 5 dinitrophenyl 4 methyl 3 5 dinitroaniline [extracellular space] + H+ [cytosol] | several | - | k141_121_2 and k141_121_3 and k141_548_42 | -
TNTR2x: TNT nitroreductase 2 Hydroxylamino 4 6 dinitrotoluene | H+ + 2 NADH + 2 4 6 Trinitrotoluene → 2 Hydroxylamino 4 6 dinitrotoluene + H2O + 2 NAD+ | cytosol | - | k141_404_7 | -
TNTR3: TNT nitroreductase Meisenheimer monohydride complex forming | H+ + NADPH + 2 2 4 6 Trinitrotoluene → NADP+ + 2 2 4 6 Trinitrotoluene Meisenheimer monohydride complex | cytosol | - | - | -
TNTR4: TNT nitroreductase Meisenheimer dihydride complex forming | H+ + NADPH + 2 2 4 6 Trinitrotoluene Meisenheimer monohydride complex → NADP+ + 2 2 4 6 trinitrotoluene Meisenheimer dihydride complex | cytosol | - | - | -
TNTep: 2 4 6 trinitrotoluene extrusion pump | H+ [periplasm] + 2 4 6 Trinitrotoluene [cytosol] → H+ [cytosol] + 2 4 6 Trinitrotoluene [extracellular space] | several | - | k141_121_2 and k141_121_3 and k141_548_42 | -